Galactose metabolism in Haemophilus influenzae
Subsystem of 727.972 (emmamglass/PATHGENN), a genome-scale metabolic model of Haemophilus influenzae. It holds 8 reactions and 7 genes.
The model file names no subsystems; reactions are grouped by the subsystem or pathway that their identifiers have in BiGG, VMH, KEGG or MetaCyc, so a group may be only a fragment of its pathway.
Identifiers like chy:CHY_0545 are KEGG genes, often of other species, which seem to stand in for this genome's matching genes.

1. 4-epimerase (rxn38829_c), EC 5.1.3.2
   UDP-glucose <-> UDP-galactose  (cytosol)
   Genes: chy:CHY_0545 or sacd:HS1genome_1653 or hif:HIBPF_03010

2. UDPglucose:alpha-D-galactose-1-phosphate uridylyltransferase (rxn00701_c), EC 2.7.7.12
   UDP-glucose + D-Galactose 1-phosphate <-> UDP-galactose + Glucose-1-phosphate  (cytosol)
   Genes: hiu:HIB_09530

3. ATP:D-galactose 1-phosphotransferase (rxn34770_c), EC 2.7.1.6
   Galactose + ATP <-> D-Galactose 1-phosphate + ADP + H+  (cytosol)
   Genes: hin:HI0819

4. Sucrose Alpha-Glucohydrolase (rxn33488_c), EC 3.2.1.10, 3.2.1.20, 3.2.1.26
   H2O + Sucrose <-> D-Fructose + ALPHA-D-GLUCOSE  (cytosol)
   Genes: hik:HifGL_001553

5. CTP:D-Tagatose 6-phosphate 1-phosphotransferase (rxn32803_c), EC 2.7.1.11
   D-Tagatose 6-phosphate + CTP <-> D-Tagatose 1,6-biphosphate + H+ + CDP  (cytosol)
   Genes: hin:HI0982

6. ITP:D-Tagatose 6-phosphate 1-phosphotransferase (rxn32571_c), EC 2.7.1.11
   ITP + D-Tagatose 6-phosphate <-> H+ + IDP + D-Tagatose 1,6-biphosphate  (cytosol)
   Genes: hin:HI0982

7. UTP:D-Tagatose 6-phosphate 1-phosphotransferase (rxn32492_c), EC 2.7.1.11
   UTP + D-Tagatose 6-phosphate <-> UDP + H+ + D-Tagatose 1,6-biphosphate  (cytosol)
   Genes: hin:HI0982

8. ATP:D-tagatose-6-phosphate 1-phosphotransferase (rxn33087_c), EC 2.7.1.11, 2.7.1.144, 2.7.1.56
   ATP + D-Tagatose 6-phosphate <-> ADP + H+ + D-Tagatose 1,6-biphosphate  (cytosol)
   Genes: hin:HI0982